Cardiolipin Biosynthesis CL(10:0/14:0/20:0/24:1(9Z)) (SMP0003396, PW004194)

Organism: Saccharomyces cerevisiae
Category: Metabolite Pathway / Metabolic

Reactions and transport:
1. Hydrogen Ion + Glycerone phosphate + NADPH => NADP + Glycerol 3-phosphate
2. (2E)-Hexadecenoyl-CoA + Glycerol 3-phosphate => Coenzyme A + 1-palmitoylglycerol 3-phosphate; catalysed by Glycerol-3-phosphate O-acyltransferase (GPT2, SCT1)
3. Palmityl-CoA + 1-palmitoylglycerol 3-phosphate => Coenzyme A + PA(10:0/14:0); catalysed by oleoyl-CoA: lysophosphatidate acyltransferase (LOA1, ALE1, TGL4, SLC1, TGL5)
4. Transport: PA(10:0/14:0) [Mitochondrial Outer Membrane] => PA(10:0/14:0) [Inner Membrane]; transporter: Ups1/Mdm35p heterodimer (UPS1, MDM35)
5. Transport: PA(10:0/14:0) [Endoplasmic Reticulum] => PA(10:0/14:0) [Mitochondrial Outer Membrane]; transporter: ERMES COMPLEX (MMM1, MDM12, MDM10, MDM34)
6. PA(10:0/14:0) + Cytidine triphosphate + Hydrogen Ion => CDP-DG(10:0/14:0) + Pyrophosphate; catalysed by Phosphatidate cytidylyltransferase (CDS1, TAM41); EC 2.7.7.41
7. CDP-DG(10:0/14:0) + Glycerol 3-phosphate => Cytidine monophosphate + PGP(16:0/16:0) + Hydrogen Ion; catalysed by CDP-diacylglycerol--glycerol-3-phosphate 3-phosphatidyltransferase (PGS1); EC 2.7.8.5
8. Water + PGP(16:0/16:0) => PG(16:0/16:0) + Phosphate; catalysed by Phosphatidylglycerophosphatase GEP4, mitochondrial (GEP4); EC 3.1.3.27
9. CDP-DG(20:0/24:1(9Z)) + PG(16:0/16:0) => Cytidine monophosphate + Hydrogen Ion + CL(10:0/14:0/20:0/24:1(9Z)); catalysed by Cardiolipin synthase (CMP-forming) (CRD1); EC 2.7.8.41
10. CL(10:0/14:0/20:0/24:1(9Z)) => CL(10:0/14:0/20:0/24:1(9Z)) (the change is not specified)
11. CL(10:0/14:0/20:0/24:1(9Z)) => 1-MLCL(0:0/10:0/14:0/20:0); catalysed by lipase Cldp1 (CENPK1137D_3078)
12. 1-MLCL(0:0/10:0/14:0/20:0) => 2-MLCL(10:0/14:0/20:0/0:0)
13. 2-MLCL(10:0/14:0/20:0/0:0) => 2-MLCL(10:0/14:0/20:0/0:0) (the change is not specified)
14. 2-MLCL(10:0/14:0/20:0/0:0) => CL(10:0/14:0/20:0/24:1(9Z)); catalysed by transacylase Taz1p (CENPK1137D_1833)

Proteins:
Glycerol-3-phosphate O-acyltransferase 2 (GPT2, P36148); Glycerol-3-phosphate O-acyltransferase 1 (SCT1, P32784); acyl-CoA:lyso-phospholipid acyltransferase (ALE1, Q08548); Probable 1-acyl-sn-glycerol-3-phosphate acyltransferase (SLC1, P33333); Lipase 4 (TGL4, P36165); Lysophosphatidic acid:oleoyl-CoA acyltransferase 1 (LOA1, Q06508); Lipase 5 (TGL5, Q12043); CDP-diacylglycerol--glycerol-3-phosphate 3-phosphatidyltransferase (PGS1, P25578); Phosphatidate cytidylyltransferase, mitochondrial (TAM41, P53230); Phosphatidylglycerophosphatase GEP4, mitochondrial (GEP4, P38812); Protein UPS1, mitochondrial (UPS1, Q05776); Mitochondrial distribution and morphology protein 34 (MDM34, P53083); Phosphatidate cytidylyltransferase (CDS1, P38221); Mitochondrial distribution and morphology protein 35 (MDM35, O60200); Maintenance of mitochondrial morphology protein 1 (MMM1, P41800); Mitochondrial distribution and morphology protein 10 (MDM10, P18409); Mitochondrial distribution and morphology protein 12 (MDM12, Q92328); Cardiolipin synthase (CMP-forming) (CRD1, Q07560); lipase Cldp1 (CENPK1137D_3078, N1P9W4); transacylase Taz1p (CENPK1137D_1833, N1NWI7)

Metabolites:
(2E)-Hexadecenoyl-CoA; 1-MLCL(0:0/10:0/14:0/20:0); 1-palmitoylglycerol 3-phosphate; 2-MLCL(10:0/14:0/20:0/0:0); CDP-DG(10:0/14:0); CDP-DG(20:0/24:1(9Z)); CL(10:0/14:0/20:0/24:1(9Z)); Coenzyme A; Cytidine monophosphate; Cytidine triphosphate; Glycerol 3-phosphate; Glycerone phosphate; Hydrogen Ion; NADP; NADPH; PA(10:0/14:0); PG(16:0/16:0); PGP(16:0/16:0); Palmityl-CoA; Phosphate; Pyrophosphate; Water

Description:
The biosynthesis of cardiolipin (CL) begins in the endoplasmic reticulum. Glycerone phosphate interacts with an NADPH resulting in the release of NADP and glycerol 3-phosphate. Glycerol 3-phosphate reacts with glycerol-3-phosphate O-acyltransferase resulting in the release of 1-acyl-sn-glycerol 3-phosphate (lysophosphatidic acid or LysoPA). The resulting compound reacts with an acyl-CoA via lysophosphatidate acyltransferase, resulting in the release of a phosphatidic acid (PA or 1,2-diacyl-sn-glycerol 3-phosphate). Phosphatidic acid is transported to the mitochondrial outer membrane. Once in, it gets transported into the mitochondrial inner membrane. The phosphatidic acid reacts with cytidine triphosphate through a phosphatidate cytidyltransferase resulting in the release of a CDP-diacylglycerol (CDP-DG). The resulting compound reacts with a glycerol 3-phosphate through a CDP-diacylglycerol-glycerol-3-phosphate 3-phosphatidyltransferase resulting in the release of cytidine monophosphate and phosphatidylglycerophosphate (PGP). PGP reacts with phosphatidylglycerophosphatase GEP4 resulting in the release of phosphatidylglycerol (PG). PG reacts with a CDP-DG through a cardiolipin synthase resulting in the release of CL and cytidine monophosphate. Cardiolipin remodelling begins with the removal of an acyl chain to form 1-monolysocardiolipin (1-MLCL) via the lipase Cld1p. This is followed by the enzyme Taz1p transferring an acyl chain from a phospholipid (e.g. phosphatidylcholine) to reform cardiolipin.

References:
PMID 8196651, PMID 7961476, PMID 15210723, PMID 7476212, PMID 8789261, PMID 9169874, PMID 11544256, PMID 8196765, PMID 24374639, PMID 7608137, PMID 1332308, PMID 8972579, PMID 8203164